# Glycine, serine and threonine metabolism - Erwinia pyrifoliae Ep1/96
KEGG pathway epy00260
Organism: Erwinia pyrifoliae Ep1/96 (Prokaryotes > Bacteria > Enterobacteria > Erwinia)
The steps and any description are KEGG's general ones. This genome's genes are matched to them by orthology.
Class: Metabolism > Amino acid metabolism

Threonine biosynthesis, aspartate => homoserine => threonine (module M00018, complete in this genome):
Step 1: L-Aspartate => 4-Phospho-L-aspartate. ATP + L-Aspartate <=> ADP + 4-Phospho-L-aspartate (R00480, EC 2.7.2.4). Catalysed by aspartate kinase: lysC (EpC_33330); bifunctional aspartokinase / homoserine dehydrogenase 1: thrA (EpC_06860); bifunctional aspartokinase / homoserine dehydrogenase 2: metL (EpC_01510).
Step 2: 4-Phospho-L-aspartate => L-Aspartate 4-semialdehyde. L-Aspartate 4-semialdehyde + Orthophosphate + NADP+ <=> 4-Phospho-L-aspartate + NADPH + H+ (R02291, EC 1.2.1.11). Catalysed by aspartate-semialdehyde dehydrogenase: asd (EpC_34620).
Step 3: L-Aspartate 4-semialdehyde <=> L-Homoserine. L-Homoserine + NAD+ <=> L-Aspartate 4-semialdehyde + NADH + H+ (R01773, EC 1.1.1.3). Catalysed by bifunctional aspartokinase / homoserine dehydrogenase 1: thrA; bifunctional aspartokinase / homoserine dehydrogenase 2: metL. Alternatively: L-Homoserine + NADP+ <=> L-Aspartate 4-semialdehyde + NADPH + H+ (R01775, EC 1.1.1.3). Catalysed by bifunctional aspartokinase / homoserine dehydrogenase 1: thrA; bifunctional aspartokinase / homoserine dehydrogenase 2: metL.
Step 4: L-Homoserine => O-Phospho-L-homoserine. ATP + L-Homoserine <=> ADP + O-Phospho-L-homoserine (R01771, EC 2.7.1.39). Catalysed by homoserine kinase: thrB (EpC_06870).
Step 5: O-Phospho-L-homoserine => L-Threonine. O-Phospho-L-homoserine + H2O <=> L-Threonine + Orthophosphate (R01466, EC 4.2.3.1). Catalysed by threonine synthase: thrC (EpC_06880).

Serine biosynthesis, glycerate-3P => serine (module M00020, complete in this genome):
Step 1: 3-Phospho-D-glycerate <=> 3-Phosphonooxypyruvate. 3-Phospho-D-glycerate + NAD+ <=> 3-Phosphonooxypyruvate + NADH + H+ (R01513, EC 1.1.1.95). Catalysed by D-3-phosphoglycerate dehydrogenase / 2-oxoglutarate reductase: serA (EpC_29500).
Step 2: 3-Phosphonooxypyruvate <=> O-Phospho-L-serine. O-Phospho-L-serine + 2-Oxoglutarate <=> 3-Phosphonooxypyruvate + L-Glutamate (R04173, EC 2.6.1.52). Catalysed by phosphoserine aminotransferase: serC (EpC_22750).
Step 3: O-Phospho-L-serine => L-Serine. O-Phospho-L-serine + H2O <=> L-Serine + Orthophosphate (R00582, EC 3.1.3.3). Catalysed by phosphoserine phosphatase: serB (EpC_06670).

Betaine biosynthesis, choline => betaine (module M00555, complete in this genome):
Step 1: Choline => Betaine aldehyde. Choline + Acceptor <=> Betaine aldehyde + Reduced acceptor (R01025, EC 1.1.99.1). Catalysed by choline dehydrogenase: betA (EpC_18720).
Step 2: Betaine aldehyde => Betaine. Betaine aldehyde + NAD+ + H2O <=> Betaine + NADH + 2 H+ (R02565, EC 1.2.1.8). Catalysed by betaine-aldehyde dehydrogenase: betB (EpC_18730). Alternatively: Betaine aldehyde + NADP+ + H2O <=> Betaine + NADPH + 2 H+ (R02566, EC 1.2.1.8). Catalysed by betaine-aldehyde dehydrogenase: betB.

Glycine cleavage system (module M00621, complete in this genome):
Step 1: Glycine + Lipoylprotein <=> [Protein]-S8-aminomethyldihydrolipoyllysine + CO2 (R03425, EC 1.4.4.2). Catalysed by glycine cleavage system P protein (glycine dehydrogenase): gcvP1 (EpC_29390).
Step 2: [Protein]-S8-aminomethyldihydrolipoyllysine + Tetrahydrofolate <=> Dihydrolipoylprotein + 5,10-Methylenetetrahydrofolate + Ammonia (R04125, EC 2.1.2.10). Catalysed by glycine cleavage system T protein (aminomethyltransferase): gcvT (EpC_29410).
Step 3: Dihydrolipoylprotein => Lipoylprotein. Dihydrolipoylprotein + NAD+ <=> Lipoylprotein + NADH + H+ (R03815, EC 1.8.1.4). Catalysed by dihydrolipoyl dehydrogenase: lpdA (EpC_07930).
Step 4: From the substrate of step 2: Glycine + Tetrahydrofolate => Ammonia + 5,10-Methylenetetrahydrofolate. Glycine + Tetrahydrofolate + NAD+ <=> 5,10-Methylenetetrahydrofolate + Ammonia + CO2 + NADH + H+ (R01221, EC 1.4.1.27). Catalysed by glycine cleavage system P protein (glycine dehydrogenase): gcvP1; dihydrolipoyl dehydrogenase: lpdA; glycine cleavage system T protein (aminomethyltransferase): gcvT; glycine cleavage system H protein: gcvH (EpC_29400).

Further reactions:
* L-Aspartate 4-semialdehyde => L-2,4-Diaminobutanoate. L-Glutamate + L-Aspartate 4-semialdehyde <=> 2-Oxoglutarate + L-2,4-Diaminobutanoate (R06977, EC 2.6.1.76). Catalysed by diaminobutyrate-2-oxoglutarate transaminase: dat (EpC_04500).
* Glycine <=> L-Serine. 5,10-Methylenetetrahydrofolate + Glycine + H2O <=> Tetrahydrofolate + L-Serine (R00945, EC 2.1.2.1). Catalysed by glycine hydroxymethyltransferase: glyA (EpC_10220).
* L-Serine => Pyruvate. L-Serine <=> Pyruvate + Ammonia (R00220, EC 4.3.1.17, 4.3.1.19). Catalysed by L-serine dehydratase: sdaA (EpC_16030); threonine dehydratase: ilvA (EpC_01740).
* L-2,4-Diaminobutanoate => 1,3-Diaminopropane. L-2,4-Diaminobutanoate <=> 1,3-Diaminopropane + CO2 (R07650, EC 4.1.1.86). Catalysed by L-2,4-diaminobutyrate decarboxylase: ddc (EpC_04510), EpC_32410.
* L-Threonine <=> Glycine. L-Threonine <=> Glycine + Acetaldehyde (R00751, EC 4.1.2.48). Catalysed by threonine aldolase: EpC_22970.
* Glycine => Guanidinoacetate. L-Arginine + Glycine <=> L-Ornithine + Guanidinoacetate (R00565, EC 2.1.4.1). Catalysed by glycine amidinotransferase: hsvA (EpC_01150), hsvA (EpC_31010).
* Glycine <=> L-Allothreonine. L-Allothreonine <=> Glycine + Acetaldehyde (R06171, EC 4.1.2.48). Catalysed by threonine aldolase: EpC_22970.
* L-Allothreonine => L-2-Amino-3-oxobutanoic acid. L-Allothreonine + NADP+ <=> L-2-Amino-3-oxobutanoic acid + NADPH + H+ (R10851, EC 1.1.1.381). Catalysed by 3-hydroxy acid dehydrogenase / malonic semialdehyde reductase: ydfG (EpC_18420).
* L-Threonine => 2-Oxobutanoate. L-Threonine <=> 2-Oxobutanoate + Ammonia (R00996, EC 4.3.1.19). Catalysed by threonine dehydratase: ilvA.
* L-Serine => Phosphatidylserine. CDP-diacylglycerol + L-Serine <=> CMP + Phosphatidylserine (R01800, EC 2.7.8.8). Catalysed by CDP-diacylglycerol---serine O-phosphatidyltransferase: pssA (EpC_09030).
* L-Serine => L-Tryptophan. L-Serine + Indoleglycerol phosphate <=> L-Tryptophan + D-Glyceraldehyde 3-phosphate + H2O (R02722, EC 4.2.1.20). Catalysed by tryptophan synthase alpha chain: trpA (EpC_16690); tryptophan synthase beta chain: trpB (EpC_16700).
* D-Glycerate <=> Hydroxypyruvate. D-Glycerate + NAD+ <=> Hydroxypyruvate + NADH + H+ (R01388, EC 1.1.1.81). Catalysed by glyoxylate/hydroxypyruvate/2-ketogluconate reductase: tkrA (EpC_36560); glyoxylate/hydroxypyruvate reductase: EpC_14640.
* D-Glycerate <=> Hydroxypyruvate. D-Glycerate + NADP+ <=> Hydroxypyruvate + NADPH + H+ (R01392, EC 1.1.1.79, 1.1.1.81). Catalysed by glyoxylate/hydroxypyruvate/2-ketogluconate reductase: tkrA; glyoxylate/hydroxypyruvate reductase: EpC_14640.
* D-Glycerate => 2-Phospho-D-glycerate. D-Glycerate + ATP <=> 2-Phospho-D-glycerate + ADP (R08572, EC 2.7.1.165). Catalysed by glycerate 2-kinase: garK (EpC_28450).
* 2-Phospho-D-glycerate <=> 3-Phospho-D-glycerate (R01518, EC 5.4.2.11). Catalysed by 2,3-bisphosphoglycerate-dependent phosphoglycerate mutase: gpmA (EpC_24170); 2,3-bisphosphoglycerate-dependent phosphoglycerate mutase: gpmB (EpC_06810).

Modules complete in this genome:
* Serine biosynthesis, glycerate-3P => serine (M00020)
* Threonine biosynthesis, aspartate => homoserine => threonine (M00018)
* Betaine biosynthesis, choline => betaine (M00555)
* Glycine cleavage system (M00621)
